One subsystem of CLasIshi_M15 (cristalzucsd/Liberibacter), a genome-scale metabolic model of an organism or community that the file does not name: 18 reactions and 6 genes.

reaction | equation | compartment | EC | gene rule | PMID
3-deoxy-D-arabino-heptulosonate 7-phosphate synthetase | H2O + D-Erythrose 4-phosphate + Phosphoenolpyruvate => Phosphate + 2-Dehydro-3-deoxy-D-arabino-heptonate 7-phosphate | unknownCompartment1 | 2.5.1.54 | VBICanLib130745_0575 | -
3-dehydroquinate synthase | 2-Dehydro-3-deoxy-D-arabino-heptonate 7-phosphate => Phosphate + 3-Dehydroquinate | unknownCompartment1 | 4.2.3.4 | - | -
3-dehydroquinate dehydratase, irreversible | 3-Dehydroquinate <=> H2O + 3-Dehydroshikimate | unknownCompartment1 | 4.2.1.10 | - | -
Shikimate dehydrogenase | NADPH + H+ + 3-Dehydroshikimate <=> NADP+ + Shikimate | unknownCompartment1 | 1.1.1.25, 1.1.1.282 | - | -
Shikimate kinase | ATP + Shikimate => H+ + ADP + Shikimate 5-phosphate | unknownCompartment1 | 2.7.1.71 | - | -
3-phosphoshikimate 1-carboxyvinyltransferase | Phosphoenolpyruvate + Shikimate 5-phosphate <=> Phosphate + 5-O-(1-Carboxyvinyl)-3-phosphoshikimate | unknownCompartment1 | 2.5.1.19 | VBICanLib130745_0375 | -
Chorismate synthase | 5-O-(1-Carboxyvinyl)-3-phosphoshikimate => Phosphate + Chorismate | unknownCompartment1 | 4.2.3.5 | - | -
Anthranilate synthase | L-Glutamine + Chorismate => H+ + L-Glutamate + Pyruvate + Anthranilate | unknownCompartment1 | 4.1.3.27 | VBICanLib130745_0325 | -
Anthranilate phosphoribosyltransferase | 5-Phospho-alpha-D-ribose 1-diphosphate + Anthranilate => Diphosphate + N-(5-Phospho-D-ribosyl)anthranilate | unknownCompartment1 | 2.4.2.18 | VBICanLib130745_0325 | -
Phosphoribosylanthranilate isomerase (irreversible) | N-(5-Phospho-D-ribosyl)anthranilate <=> 1-(2-Carboxyphenylamino)-1-deoxy-D-ribulose 5-phosphate | unknownCompartment1 | 5.3.1.24 | VBICanLib130745_0020 | -
Indole-3-glycerol-phosphate synthase | H+ + 1-(2-Carboxyphenylamino)-1-deoxy-D-ribulose 5-phosphate => CO2 + H2O + C'-(3-Indolyl)-glycerol 3-phosphate | unknownCompartment1 | 4.1.1.48 | VBICanLib130745_0020 | -
Tryptophan synthase (indoleglycerol phosphate) | C'-(3-Indolyl)-glycerol 3-phosphate <=> Glyceraldehyde 3-phosphate + Indole | unknownCompartment1 | 4.1.2.8, 4.2.1.20 | - | -
Tryptophan synthase (indole) | L-Serine + Indole => H2O + L-Tryptophan | unknownCompartment1 | 4.2.1.122, 4.2.1.20 | - | -
Phenylalanine transaminase | 2-Oxoglutarate + L-Phenylalanine <=> L-Glutamate + Phenylpyruvate | unknownCompartment1 | 2.6.1.1, 2.6.1.5, 2.6.1.57 | - | -
Chorismate mutase | Chorismate => Prephenate | unknownCompartment1 | 5.4.99.5 | - | -
Prephenate dehydrogenase | NAD+ + Prephenate => 3-(4-Hydroxyphenyl)pyruvate + CO2 + NADH | unknownCompartment1 | 1.3.1.12 | VBICanLib130745_0375 | -
Prephenate dehydratase | H+ + Prephenate => CO2 + H2O + Phenylpyruvate | unknownCompartment1 | 4.2.1.51, 4.2.1.91 | VBICanLib130745_0375 | -
Phenylalanyl-tRNA synthetase | ATP + L-Phenylalanine + TRNA(Phe) => AMP + Diphosphate + L-Phenylalanyl-tRNA(Phe) | unknownCompartment1 | 6.1.1.20 | VBICanLib130745_0214 and VBICanLib130745_0215 | -

Subsystem: Phenylalanine Tyrosine Tryptophan Biosynthesis